Path2Models BMID000000141520: Glycine, serine and threonine metabolism
Organism: Moraxella catarrhalis (strain RH4)
27 reactions and 47 genes.
The model assigns no subsystems; reactions are grouped by the KEGG pathway of their KEGG reaction, so a group may be only a fragment of its pathway. Arrows are two-way because the pipeline did not curate directions.

reaction | equation | compartment | EC | gene rule | PMID
L-2,4-diaminobutyrate:2-oxoglutarate 4-aminotransferase | 2-oxoglutarate + L-2,4-diazaniumylbutyrate ⇌ L-aspartate 4-semialdehyde + L-glutamate | intracellular | 2.6.1.-, 2.6.1.76 | MCR_0359 or MetaCyc_GHBK_374_MONOMER | -
L-Aspartate-4-semialdehyde:NADP+ oxidoreductase (phosphorylating) | H(+) + 4-phosphonato-L-aspartic acid(2-) + NADPH ⇌ L-aspartate 4-semialdehyde + NADP(+) + phosphate | intracellular | 1.2.1.11 | MCR_1241 or MetaCyc_GHBK_1268_MONOMER | -
L-Homoserine:NAD+ oxidoreductase | H(+) + NADH(2-) + L-aspartate 4-semialdehyde ⇌ L-homoserine zwitterion + NAD(+) | intracellular | 1.1.1.3 | MCR_0488 | -
ATP:L-homoserine O-phosphotransferase | H(+) + O-phosphonato-L-homoserine(2-) + ADP ⇌ ATP + L-homoserine zwitterion | intracellular | 2.7.1.39 | MCR_1783 or MetaCyc_GHBK_1840_MONOMER | -
L-homoserine:NADP+ oxidoreductase | H(+) + L-aspartate 4-semialdehyde + NADPH ⇌ L-homoserine zwitterion + NADP(+) | intracellular | 1.1.1.3 | MCR_0488 or MetaCyc_GHBK_506_MONOMER | -
D-Glycerate:NADP+ 2-oxidoreductase | H(+) + 3-hydroxypyruvate + NADPH ⇌ D-glycerate + NADP(+) | intracellular | 1.1.1.79, 1.1.1.81, 1.1.1.92 | MCR_1529 | -
D-Glycerate:NAD+ 2-oxidoreductase | H(+) + NADH(2-) + 3-hydroxypyruvate ⇌ D-glycerate + NAD(+) | intracellular | 1.1.1.26, 1.1.1.29, 1.1.1.79, 1.1.1.81 | MCR_1529 | -
3-Phospho-D-glycerate:NAD+ 2-oxidoreductase | H(+) + NADH(2-) + 3-phospho-hydroxypyruvate ⇌ 3-phospho-D-glycerate + NAD(+) | intracellular | 1.1.1.95 | MCR_0259 or MetaCyc_GHBK_268_MONOMER or MetaCyc_GHBK_424_MONOMER or MetaCyc_GHBK_1571_MONOMER | -
2-Phospho-D-glycerate 2,3-phosphomutase | 3-phospho-D-glycerate ⇌ 2-phospho-D-glycerate | intracellular | 5.4.2.1, 5.4.2.4 | MCR_0820 or MCR_1064 or MetaCyc_GHBK_843_MONOMER or MetaCyc_GHBK_1088_MONOMER | -
dihydrolipoylprotein:NAD+ oxidoreductase | H(+) + NADH(2-) + lipoylprotein ⇌ dihydrolipoylprotein + NAD(+) | intracellular | 1.8.1.4 | MCR_0073 | -
S-aminomethyldihydrolipoylprotein:(6S)-tetrahydrofolate aminomethyltransferase (ammonia-forming) | NH4(+) + dihydrolipoylprotein + (6R)-5,10-methylenetetrahydrofolate ⇌ (6S)-5,6,7,8-tetrahydrofolate + S(8)-aminomethyldihydrolipoylprotein | intracellular | 2.1.2.10 | MCR_1279 or MCR_1625 | -
glycine:lipoylprotein oxidoreductase (decarboxylating and acceptor-aminomethylating) | CO(2) + S(8)-aminomethyldihydrolipoylprotein ⇌ glycine + lipoylprotein | intracellular | 1.4.4.2 | MCR_1283 | -
5,10-Methylenetetrahydrofolate:glycine hydroxymethyltransferase | (6R)-5,10-methylenetetrahydrofolate + H2O + glycine ⇌ L-serine + (6S)-5,6,7,8-tetrahydrofolate | intracellular | 2.1.2.1 | MCR_1625 or MCR_1279 or MetaCyc_GHBK_1670_MONOMER | -
O-phospho-L-serine phosphohydrolase | H2O + O-phospho-L-serine ⇌ L-serine + phosphate | intracellular | 3.1.3.2, 3.1.3.26, 3.1.3.3, 3.1.3.8 | MCR_0422 or MetaCyc_GHBK_437_MONOMER or MetaCyc_GHBK_686_MONOMER or MetaCyc_GHBK_1773_MONOMER | -
L-serine ammonia-lyase | NH4(+) + pyruvate ⇌ L-serine | intracellular | 4.2.1.13, 4.3.1.15, 4.3.1.17, 4.3.1.19 | MCR_1041 or MCR_0732 or MetaCyc_GHBK_1065_MONOMER | -
CDP-diacylglycerol:L-serine 3-phosphatidyltransferase | H(+) + CMP + 3-sn-phosphatidyl-L-serine ⇌ a CDP-diacylglycerol + L-serine | intracellular | 2.7.8.8 | MCR_0301 or MetaCyc_GHBK_311_MONOMER | -
L-serine hydro-lyase [adding 1-C-(indol-3-yl)glycerol 3-phosphate; L-tryptophan and glyceraldehyde-3-phosphate-forming] | H2O + D-glyceraldehyde 3-phosphate + L-tryptophan zwitterion ⇌ L-serine + (1S,2R)-1-C-(indol-3-yl)glycerol 3-phosphate(2-) | intracellular | 4.2.1.20 | MCR_1425 or MCR_1426 or MetaCyc_GHBK_1460_MONOMER or MetaCyc_GHBK_1461_MONOMER | -
L-Serine:glyoxylate aminotransferase | L-serine + glyoxylate ⇌ glycine + 3-hydroxypyruvate | intracellular | 2.6.1.45 | MCR_1625 | -
L-threonine:NAD+ oxidoreductase | 2 H(+) + NADH(2-) + L-2-amino-3-oxobutanoate ⇌ L-threonine zwitterion + NAD(+) | intracellular | 1.1.1.103 | MetaCyc_GHBK_460_MONOMER | -
L-threonine ammonia-lyase (2-oxobutanoate-forming) | NH4(+) + 2-oxobutanoate ⇌ L-threonine zwitterion | intracellular | 4.3.1.19 | MCR_0732 or MetaCyc_GHBK_753_MONOMER | -
O-phospho-L-homoserine phosphate-lyase (adding water;L-threonine-forming) | O-phosphonato-L-homoserine(2-) + H2O ⇌ L-threonine zwitterion + phosphate | intracellular | 4.2.3.1, 4.2.99.2 | MCR_1894 or MetaCyc_GHBK_1956_MONOMER | -
3-Phosphoserine:2-oxoglutarate aminotransferase | 2-oxoglutarate + O-phospho-L-serine ⇌ 3-phospho-hydroxypyruvate + L-glutamate | intracellular | 2.6.1.52 | MCR_1203 or MetaCyc_GHBK_1230_MONOMER | -
ATP:L-aspartate 4-phosphotransferase | ATP + L-aspartate(1-) ⇌ 4-phosphonato-L-aspartic acid(2-) + ADP | intracellular | 2.7.2.4 | MCR_0584 or MetaCyc_GHBK_603_MONOMER | -
L-2,4-diaminobutanoate carboxy-lyase | H(+) + L-2,4-diazaniumylbutyrate ⇌ CO(2) + propane-1,3-diamine | intracellular | 4.1.1.86 | MCR_0362 or MetaCyc_GHBK_377_MONOMER | -
Trimethylaminoacetate:L-homosysteine S-methyltransferase | homocysteine zwitterion + betaine ⇌ N,N-dimethylglycine zwitterion + L-methionine zwitterion | intracellular | 2.1.1.5 | MCR_1467 | -
L-cystathionine cysteine-lyase (deaminating; 2-oxobutanoate-forming) | H2O + L-cystathionine dizwitterion ⇌ NH4(+) + 2-oxobutanoate + L-cysteine zwitterion | intracellular | 4.4.1.1 | MetaCyc_GHBK_1575_MONOMER | -
aminoacetone:oxygen oxidoreductase(deaminating) | NH4(+) + hydrogen peroxide + methylglyoxal ⇌ ammonioacetone + H2O + dioxygen | intracellular | 1.4.3.21, 1.4.3.4 | - | -